# Tyrosine Biosynthesis (PW327365)

Organism: Porphyromonas gingivalis W83
Category: Metabolic
Propagated by homology from PW000806

## Description
Tyrosine is one of the amino acid used in protein synthesis. The tyrosine biosynthesis pathways is connected with the chorismate biosynthesis pathway. Chorismate biosynthesis produce the chorismate, which can further be converted to prephenate by T-protein. Combined with cofactor, NAD, prephenate has been further converted to 4-Hydroxyphenylpyruvic acid by T-protein with generated NADH and carbon dioxide. Tyrosine aminotransferase catalyzes 4-Hydroxyphenylpyruvic acid to tyrosine, and also converts glutamic acid to oxoglutaric acid. Tyrosine will be further catalyzed into various molecules such as 2-iminoacetate, p-Cresol, 5'Deoxyadenosine and L-Methionine; or it will be exported from cell via the lysine exporter.